43771.9 (emmamglass/PATHGENN): Arginine and proline metabolism
Organism: Corynebacterium urealyticum
19 reactions and 18 genes.
The model file names no subsystems; reactions are grouped by the subsystem or pathway that their identifiers have in BiGG, VMH, KEGG or MetaCyc, so a group may be only a fragment of its pathway.
Identifiers like cur:cu1114 are KEGG genes, often of other species, which seem to stand in for this genome's matching genes.

1. 2-N-acetyl-L-ornithine:2-oxoglutarate 5-aminotransferase (rxn30089_c), EC 2.6.1.11
   2-Oxoglutarate + N-Acetylornithine <=> 2-Acetamido-5-oxopentanoate + L-Glutamate  (cytosol)
   Genes: cur:cu1114

2. Amino-Acid N-Acetyltransferase (rxn33610_c), EC 2.3.1.1
   Acetyl-CoA + L-Glutamate => CoA + H+ + N-Acetyl-L-glutamate  (cytosol)
   Genes: cur:cu1723 or cur:cu1116

3. ACETYLGLUTKIN-RXN (rxn30332_c), EC 2.7.2.8
   ATP + N-Acetyl-L-glutamate <=> n-acetylglutamyl-phosphate + ADP  (cytosol)
   Genes: cur:cu1115

4. N-Acetyl-G-Glutamyl-Phosphate Reductase, Irreversible, Mitochondrial (rxn30339_c), EC 1.2.1.38
   NADPH + H+ + n-acetylglutamyl-phosphate <=> NADP + Phosphate + 2-Acetamido-5-oxopentanoate  (cytosol)
   Genes: cur:cu1117

5. 2-N-acetyl-L-ornithine:L-glutamate N-acetyltransferase (rxn38121_c), EC 2.3.1.35
   L-Glutamate + N-Acetylornithine <=> Ornithine + N-Acetyl-L-glutamate  (cytosol)
   Genes: cur:cu1116

6. L-Ornithine Ammonia-Lyase (Cyclizing; L-Proline-Forming) (rxn00471_c), EC 4.3.1.12
   Ornithine => L-Proline + NH3  (cytosol)
   Genes: car:cauri_1343 or cef:CE2115

7. Proline Racemase (rxn00933_c), EC 5.1.1.4
   L-Proline => D-Proline  (cytosol)
   Genes: hdi:HDIA_0807

8. 1-pyrroline-5-carboxylate reductase (rxn38909_c), EC 1.5.1.2
   NADP + L-Proline <=> 1-Pyrroline-5-carboxylate + NADPH + 2 H+  (cytosol)
   Genes: cur:cu0219

9. 1-pyrroline-5-carboxylate reductase (rxn38910_c), EC 1.5.1.2
   NAD + L-Proline <=> NADH + 2 H+ + 1-Pyrroline-5-carboxylate  (cytosol)
   Genes: cur:cu0219

10. Carbamoyl-phosphate:L-ornithine carbamoyltransferase (rxn28051_c), EC 2.1.3.3
   Ornithine + Carbamoylphosphate => Phosphate + H+ + Citrulline  (cytosol)
   Genes: cur:cu1113

11. L-Glutamate 5-semialdehyde:NAD+ oxidoreductase (rxn33820_c), EC 1.2.1.88, 1.5.1.12
   H2O + NAD + L-Glutamate5-semialdehyde <=> NADH + L-Glutamate + 2 H+  (cytosol)
   Genes: cur:cu1505

12. ATP-L-glutamate 5-phosphotransferase (rxn38123_c), EC 2.7.2.11
   ATP + L-Glutamate <=> ADP + L-Glutamyl 5-phosphate  (cytosol)
   Genes: cur:cu1365

13. Glutamate-5-Semialdehyde Dehydrogenase, Glyoxysome (rxn34567_c), EC 1.2.1.41
   L-Glutamyl 5-phosphate + NADPH + H+ => L-Glutamate5-semialdehyde + NADP + Phosphate  (cytosol)
   Genes: cur:cu1364

14. Urea-1-carboxylate amidohydrolase (rxn00002_c), EC 3.5.1.54
   Allophanate + H2O + 3 H+ => 2 CO2 + 2 NH3  (cytosol)
   Genes: acb:A1S_1269

15. Creatinine iminohydrolase (rxn02090_c), EC 3.5.4.1, 3.5.4.21
   Creatinine + H2O + H+ <=> N-Methylhydantoin + NH3  (cytosol)
   Genes: sfa:Sfla_2548

16. HPROa (rxn30397_c), EC 1.5.1.2
   trans-4-Hydroxy-L-proline + NAD <=> 3-Hydroxy-L-1-pyrroline-5-carboxylate + NADH + 2 H+  (cytosol)
   Genes: cur:cu0219

17. L-hydroxyproline dehydrogenase (NADP) (rxn30398_c), EC 1.5.1.2
   NADP + trans-4-Hydroxy-L-proline <=> NADPH + 2 H+ + 3-Hydroxy-L-1-pyrroline-5-carboxylate  (cytosol)
   Genes: cur:cu0219

18. 4-Guanidinobutanamide amidohydrolase (rxn38142_c), EC 3.5.1.4
   4-Guanidinobutanamide + H2O => 4-Guanidinobutanoate + NH3  (cytosol)
   Genes: cur:cu0133 or cur:cu1060 or lagg:B0E33_10030

19. L-erythro-4-Hydroxyglutamate:NAD+ oxidoreductase (rxn03424_c), EC 1.5.1.12, 1.5.99.8
   4-Hydroxy-L-glutamate + NADH + 2 H+ <=> L-4-Hydroxyglutamatesemialdehyde + H2O + NAD  (cytosol)
   Genes: cur:cu1505